Transport in an organism or community that the file does not name (part 94 of 111)
Subsystem of modelKMX_Inulinase (edkerk/pcSecYeastSpecies), a genome-scale metabolic model of an organism or community that the file does not name. It holds 21474 reactions and 269 genes.
The model file names no subsystems; reactions are grouped by the subsystem or pathway that their identifiers have in BiGG, VMH, KEGG or MetaCyc, so a group may be only a fragment of its pathway.

17244. antiport: H+ vs nitric oxide [e]<=>[c] (r_1479_8_rvs)
   H+ [cytoplasm] + nitric oxide [extracellular] -> H+ [extracellular] + nitric oxide [cytoplasm]
   Genes: KLMA_80071

17245. antiport: H+ vs nitric oxide [e]<=>[c] (r_1479_8_fwd)
   H+ [extracellular] + nitric oxide [cytoplasm] -> H+ [cytoplasm] + nitric oxide [extracellular]
   Genes: KLMA_80071

17246. antiport: H+ vs nitric oxide [e]<=>[c] (r_1479_9_rvs)
   H+ [cytoplasm] + nitric oxide [extracellular] -> H+ [extracellular] + nitric oxide [cytoplasm]
   Genes: KLMA_10009

17247. antiport: H+ vs nitric oxide [e]<=>[c] (r_1479_9_fwd)
   H+ [extracellular] + nitric oxide [cytoplasm] -> H+ [cytoplasm] + nitric oxide [extracellular]
   Genes: KLMA_10009

17248. diffusion: nitric oxide [c]=>[e] (r_1680_1)
   nitric oxide [cytoplasm] -> nitric oxide [extracellular]
   Genes: KLMA_40152

17249. diffusion: nitric oxide [c]=>[e] (r_1680_2)
   nitric oxide [cytoplasm] -> nitric oxide [extracellular]
   Genes: KLMA_10689

17250. diffusion: nitric oxide [c]=>[e] (r_1680_3)
   nitric oxide [cytoplasm] -> nitric oxide [extracellular]
   Genes: KLMA_50112

17251. diffusion: nitric oxide [c]=>[e] (r_1680_4)
   nitric oxide [cytoplasm] -> nitric oxide [extracellular]
   Genes: KLMA_70218

17252. diffusion: nitric oxide [c]=>[e] (r_1680_5)
   nitric oxide [cytoplasm] -> nitric oxide [extracellular]
   Genes: KLMA_10527

17253. diffusion: nitric oxide [c]=>[e] (r_1680_6)
   nitric oxide [cytoplasm] -> nitric oxide [extracellular]
   Genes: KLMA_80235

17254. active diffusion: palmitate [c]=>[e] (r_1288_1)
   ATP [cytoplasm] + H2O [cytoplasm] + palmitate [cytoplasm] -> H+ [cytoplasm] + ADP [cytoplasm] + phosphate [cytoplasm] + palmitate [extracellular]
   Genes: KLMA_20644

17255. active diffusion: palmitate [m]=>[c] (r_1291)
   ATP [cytoplasm] + H2O [cytoplasm] + palmitate [extracellular] -> H+ [cytoplasm] + ADP [cytoplasm] + phosphate [cytoplasm] + palmitate [cytoplasm]
   Genes: KLMA_20193

17256. active diffusion: palmitate [c]=>[e] (r_1288_2)
   ATP [cytoplasm] + H2O [cytoplasm] + palmitate [cytoplasm] -> H+ [cytoplasm] + ADP [cytoplasm] + phosphate [cytoplasm] + palmitate [extracellular]
   Genes: KLMA_50118

17257. active diffusion: palmitate [c]=>[e] (r_1288_3)
   ATP [cytoplasm] + H2O [cytoplasm] + palmitate [cytoplasm] -> H+ [cytoplasm] + ADP [cytoplasm] + phosphate [cytoplasm] + palmitate [extracellular]
   Genes: KLMA_70191

17258. active diffusion: palmitate [c]=>[e] (r_1288_4)
   ATP [cytoplasm] + H2O [cytoplasm] + palmitate [cytoplasm] -> H+ [cytoplasm] + ADP [cytoplasm] + phosphate [cytoplasm] + palmitate [extracellular]
   Genes: KLMA_10710

17259. active diffusion: palmitate [c]=>[e] (r_1288_5)
   ATP [cytoplasm] + H2O [cytoplasm] + palmitate [cytoplasm] -> H+ [cytoplasm] + ADP [cytoplasm] + phosphate [cytoplasm] + palmitate [extracellular]
   Genes: KLMA_50290

17260. active diffusion: palmitate [c]=>[m] (r_1289_1)
   H2O [mitochondrion] + ATP [mitochondrion] + palmitate [cytoplasm] -> H+ [mitochondrion] + ADP [mitochondrion] + phosphate [mitochondrion] + palmitate [mitochondrion]
   Genes: KLMA_10257

17261. active diffusion: palmitate [m]=>[c] (r_1290_1)
   H2O [mitochondrion] + ATP [mitochondrion] + palmitate [mitochondrion] -> H+ [mitochondrion] + ADP [mitochondrion] + phosphate [mitochondrion] + palmitate [cytoplasm]
   Genes: KLMA_80322

17262. active diffusion: palmitate [c]=>[m] (r_1289_2)
   H2O [mitochondrion] + ATP [mitochondrion] + palmitate [cytoplasm] -> H+ [mitochondrion] + ADP [mitochondrion] + phosphate [mitochondrion] + palmitate [mitochondrion]
   Genes: KLMA_70251

17263. active diffusion: palmitate [m]=>[c] (r_1290_10)
   H2O [mitochondrion] + ATP [mitochondrion] + palmitate [mitochondrion] -> H+ [mitochondrion] + ADP [mitochondrion] + phosphate [mitochondrion] + palmitate [cytoplasm]
   Genes: KLMA_10811

17264. active diffusion: palmitate [c]=>[m] (r_1289_3)
   H2O [mitochondrion] + ATP [mitochondrion] + palmitate [cytoplasm] -> H+ [mitochondrion] + ADP [mitochondrion] + phosphate [mitochondrion] + palmitate [mitochondrion]
   Genes: KLMA_40573

17265. active diffusion: palmitate [m]=>[c] (r_1290_11)
   H2O [mitochondrion] + ATP [mitochondrion] + palmitate [mitochondrion] -> H+ [mitochondrion] + ADP [mitochondrion] + phosphate [mitochondrion] + palmitate [cytoplasm]
   Genes: KLMA_20093

17266. diffusion: palmitate [c]=>[m] (r_1690)
   palmitate [cytoplasm] -> palmitate [mitochondrion]
   Genes: KLMA_60104

17267. active diffusion: palmitate [m]=>[c] (r_1290_12)
   H2O [mitochondrion] + ATP [mitochondrion] + palmitate [mitochondrion] -> H+ [mitochondrion] + ADP [mitochondrion] + phosphate [mitochondrion] + palmitate [cytoplasm]
   Genes: KLMA_50087

17268. diffusion: palmitate [m]<=>[c] (r_1691_rvs)
   palmitate [cytoplasm] -> palmitate [mitochondrion]
   Genes: KLMA_50482

17269. active diffusion: palmitate [m]=>[c] (r_1290_13)
   H2O [mitochondrion] + ATP [mitochondrion] + palmitate [mitochondrion] -> H+ [mitochondrion] + ADP [mitochondrion] + phosphate [mitochondrion] + palmitate [cytoplasm]
   Genes: KLMA_10353

17270. active diffusion: palmitate [m]=>[c] (r_1290_14)
   H2O [mitochondrion] + ATP [mitochondrion] + palmitate [mitochondrion] -> H+ [mitochondrion] + ADP [mitochondrion] + phosphate [mitochondrion] + palmitate [cytoplasm]
   Genes: KLMA_60294

17271. active diffusion: palmitate [m]=>[c] (r_1290_15)
   H2O [mitochondrion] + ATP [mitochondrion] + palmitate [mitochondrion] -> H+ [mitochondrion] + ADP [mitochondrion] + phosphate [mitochondrion] + palmitate [cytoplasm]
   Genes: KLMA_50195

17272. active diffusion: palmitate [m]=>[c] (r_1290_16)
   H2O [mitochondrion] + ATP [mitochondrion] + palmitate [mitochondrion] -> H+ [mitochondrion] + ADP [mitochondrion] + phosphate [mitochondrion] + palmitate [cytoplasm]
   Genes: KLMA_20731

17273. active diffusion: palmitate [m]=>[c] (r_1290_17)
   H2O [mitochondrion] + ATP [mitochondrion] + palmitate [mitochondrion] -> H+ [mitochondrion] + ADP [mitochondrion] + phosphate [mitochondrion] + palmitate [cytoplasm]
   Genes: KLMA_70202

17274. active diffusion: palmitate [m]=>[c] (r_1290_18)
   H2O [mitochondrion] + ATP [mitochondrion] + palmitate [mitochondrion] -> H+ [mitochondrion] + ADP [mitochondrion] + phosphate [mitochondrion] + palmitate [cytoplasm]
   Genes: KLMA_40309

17275. active diffusion: palmitate [m]=>[c] (r_1290_19)
   H2O [mitochondrion] + ATP [mitochondrion] + palmitate [mitochondrion] -> H+ [mitochondrion] + ADP [mitochondrion] + phosphate [mitochondrion] + palmitate [cytoplasm]
   Genes: KLMA_40459

17276. active diffusion: palmitate [m]=>[c] (r_1290_2)
   H2O [mitochondrion] + ATP [mitochondrion] + palmitate [mitochondrion] -> H+ [mitochondrion] + ADP [mitochondrion] + phosphate [mitochondrion] + palmitate [cytoplasm]
   Genes: KLMA_30456

17277. active diffusion: palmitate [m]=>[c] (r_1290_3)
   H2O [mitochondrion] + ATP [mitochondrion] + palmitate [mitochondrion] -> H+ [mitochondrion] + ADP [mitochondrion] + phosphate [mitochondrion] + palmitate [cytoplasm]
   Genes: KLMA_40511

17278. active diffusion: palmitate [m]=>[c] (r_1290_4)
   H2O [mitochondrion] + ATP [mitochondrion] + palmitate [mitochondrion] -> H+ [mitochondrion] + ADP [mitochondrion] + phosphate [mitochondrion] + palmitate [cytoplasm]
   Genes: KLMA_60198

17279. active diffusion: palmitate [m]=>[c] (r_1290_5)
   H2O [mitochondrion] + ATP [mitochondrion] + palmitate [mitochondrion] -> H+ [mitochondrion] + ADP [mitochondrion] + phosphate [mitochondrion] + palmitate [cytoplasm]
   Genes: KLMA_70295

17280. active diffusion: palmitate [m]=>[c] (r_1290_6)
   H2O [mitochondrion] + ATP [mitochondrion] + palmitate [mitochondrion] -> H+ [mitochondrion] + ADP [mitochondrion] + phosphate [mitochondrion] + palmitate [cytoplasm]
   Genes: KLMA_20626

17281. active diffusion: palmitate [m]=>[c] (r_1290_7)
   H2O [mitochondrion] + ATP [mitochondrion] + palmitate [mitochondrion] -> H+ [mitochondrion] + ADP [mitochondrion] + phosphate [mitochondrion] + palmitate [cytoplasm]
   Genes: KLMA_80337

17282. active diffusion: palmitate [m]=>[c] (r_1290_8)
   H2O [mitochondrion] + ATP [mitochondrion] + palmitate [mitochondrion] -> H+ [mitochondrion] + ADP [mitochondrion] + phosphate [mitochondrion] + palmitate [cytoplasm]
   Genes: KLMA_50550

17283. active diffusion: palmitate [m]=>[c] (r_1290_9)
   H2O [mitochondrion] + ATP [mitochondrion] + palmitate [mitochondrion] -> H+ [mitochondrion] + ADP [mitochondrion] + phosphate [mitochondrion] + palmitate [cytoplasm]
   Genes: KLMA_20424

17284. diffusion: palmitate [m]<=>[c] (r_1691_fwd)
   palmitate [mitochondrion] -> palmitate [cytoplasm]
   Genes: KLMA_50482

17285. diffusion: palmitate [m]=>[c] (r_1692)
   palmitate [mitochondrion] -> palmitate [cytoplasm]
   Genes: KLMA_20433

17286. active diffusion: succinate [c]=>[e] (r_1294_1)
   ATP [cytoplasm] + H2O [cytoplasm] + succinate [cytoplasm] -> H+ [cytoplasm] + ADP [cytoplasm] + phosphate [cytoplasm] + succinate [extracellular]
   Genes: KLMA_20471

17287. active diffusion: succinate [e]=>[c] (r_1295_1)
   ATP [cytoplasm] + H2O [cytoplasm] + succinate [extracellular] -> H+ [cytoplasm] + ADP [cytoplasm] + phosphate [cytoplasm] + succinate [cytoplasm]
   Genes: KLMA_10655

17288. active diffusion: succinate [c]=>[e] (r_1294_2)
   ATP [cytoplasm] + H2O [cytoplasm] + succinate [cytoplasm] -> H+ [cytoplasm] + ADP [cytoplasm] + phosphate [cytoplasm] + succinate [extracellular]
   Genes: KLMA_10655

17289. active diffusion: succinate [e]=>[c] (r_1295_2)
   ATP [cytoplasm] + H2O [cytoplasm] + succinate [extracellular] -> H+ [cytoplasm] + ADP [cytoplasm] + phosphate [cytoplasm] + succinate [cytoplasm]
   Genes: KLMA_40244

17290. active diffusion: succinate [c]=>[e] (r_1294_3)
   ATP [cytoplasm] + H2O [cytoplasm] + succinate [cytoplasm] -> H+ [cytoplasm] + ADP [cytoplasm] + phosphate [cytoplasm] + succinate [extracellular]
   Genes: KLMA_40244

17291. active diffusion: succinate [e]=>[c] (r_1295_3)
   ATP [cytoplasm] + H2O [cytoplasm] + succinate [extracellular] -> H+ [cytoplasm] + ADP [cytoplasm] + phosphate [cytoplasm] + succinate [cytoplasm]
   Genes: KLMA_40245

17292. active diffusion: succinate [c]=>[e] (r_1294_4)
   ATP [cytoplasm] + H2O [cytoplasm] + succinate [cytoplasm] -> H+ [cytoplasm] + ADP [cytoplasm] + phosphate [cytoplasm] + succinate [extracellular]
   Genes: KLMA_40245

17293. active diffusion: succinate [e]=>[c] (r_1295_4)
   ATP [cytoplasm] + H2O [cytoplasm] + succinate [extracellular] -> H+ [cytoplasm] + ADP [cytoplasm] + phosphate [cytoplasm] + succinate [cytoplasm]
   Genes: KLMA_10653

17294. active diffusion: succinate [c]=>[e] (r_1294_5)
   ATP [cytoplasm] + H2O [cytoplasm] + succinate [cytoplasm] -> H+ [cytoplasm] + ADP [cytoplasm] + phosphate [cytoplasm] + succinate [extracellular]
   Genes: KLMA_10653

17295. symport: (S)-malate, succinate [e]<=>[c] (r_1313_1_fwd)
   (S)-malate [cytoplasm] + succinate [extracellular] -> succinate [cytoplasm] + (S)-malate [extracellular]
   Genes: KLMA_30093

17296. symport: (S)-malate, fumarate [e]<=>[c] (r_1311_1_rvs)
   fumarate [cytoplasm] + (S)-malate [extracellular] -> (S)-malate [cytoplasm] + fumarate [extracellular]
   Genes: KLMA_30093

17297. symport: (S)-malate, fumarate [e]<=>[c] (r_1311_1_fwd)
   (S)-malate [cytoplasm] + fumarate [extracellular] -> fumarate [cytoplasm] + (S)-malate [extracellular]
   Genes: KLMA_30093

17298. symport: (S)-malate, fumarate [e]<=>[c] (r_1311_2_rvs)
   fumarate [cytoplasm] + (S)-malate [extracellular] -> (S)-malate [cytoplasm] + fumarate [extracellular]
   Genes: KLMA_20795

17299. symport: (S)-malate, fumarate [e]<=>[c] (r_1311_2_fwd)
   (S)-malate [cytoplasm] + fumarate [extracellular] -> fumarate [cytoplasm] + (S)-malate [extracellular]
   Genes: KLMA_20795

17300. symport: (S)-malate, oxaloacetate [e]<=>[c] (r_1312_1_rvs)
   oxaloacetate [cytoplasm] + (S)-malate [extracellular] -> (S)-malate [cytoplasm] + oxaloacetate [extracellular]
   Genes: KLMA_30093

17301. symport: (S)-malate, oxaloacetate [e]<=>[c] (r_1312_1_fwd)
   (S)-malate [cytoplasm] + oxaloacetate [extracellular] -> oxaloacetate [cytoplasm] + (S)-malate [extracellular]
   Genes: KLMA_30093

17302. symport: (S)-malate, oxaloacetate [e]<=>[c] (r_1312_2_rvs)
   oxaloacetate [cytoplasm] + (S)-malate [extracellular] -> (S)-malate [cytoplasm] + oxaloacetate [extracellular]
   Genes: KLMA_20795

17303. symport: (S)-malate, oxaloacetate [e]<=>[c] (r_1312_2_fwd)
   (S)-malate [cytoplasm] + oxaloacetate [extracellular] -> oxaloacetate [cytoplasm] + (S)-malate [extracellular]
   Genes: KLMA_20795

17304. symport: (S)-malate, succinate [e]<=>[c] (r_1313_1_rvs)
   succinate [cytoplasm] + (S)-malate [extracellular] -> (S)-malate [cytoplasm] + succinate [extracellular]
   Genes: KLMA_30093

17305. symport: (S)-malate, succinate [e]<=>[c] (r_1313_2_fwd)
   (S)-malate [cytoplasm] + succinate [extracellular] -> succinate [cytoplasm] + (S)-malate [extracellular]
   Genes: KLMA_20795

17306. symport: (S)-malate, succinate [e]<=>[c] (r_1313_2_rvs)
   succinate [cytoplasm] + (S)-malate [extracellular] -> (S)-malate [cytoplasm] + succinate [extracellular]
   Genes: KLMA_20795

17307. antiport: (S)-malate vs 2-oxoglutarate [e]<=>[c] (r_1406_1_fwd)
   (S)-malate [cytoplasm] + 2-oxoglutarate [extracellular] -> 2-oxoglutarate [cytoplasm] + (S)-malate [extracellular]
   Genes: KLMA_70354

17308. antiport: (S)-malate vs 2-oxoglutarate [e]<=>[c] (r_1406_1_rvs)
   2-oxoglutarate [cytoplasm] + (S)-malate [extracellular] -> (S)-malate [cytoplasm] + 2-oxoglutarate [extracellular]
   Genes: KLMA_70354

17309. antiport: (S)-malate vs 2-oxoglutarate [e]<=>[c] (r_1406_2_fwd)
   (S)-malate [cytoplasm] + 2-oxoglutarate [extracellular] -> 2-oxoglutarate [cytoplasm] + (S)-malate [extracellular]
   Genes: KLMA_60531

17310. antiport: (S)-malate vs 2-oxoglutarate [e]<=>[c] (r_1406_2_rvs)
   2-oxoglutarate [cytoplasm] + (S)-malate [extracellular] -> (S)-malate [cytoplasm] + 2-oxoglutarate [extracellular]
   Genes: KLMA_60531

17311. antiport: (S)-malate vs 2-oxoglutarate [e]<=>[c] (r_1406_3_fwd)
   (S)-malate [cytoplasm] + 2-oxoglutarate [extracellular] -> 2-oxoglutarate [cytoplasm] + (S)-malate [extracellular]
   Genes: KLMA_30093

17312. antiport: (S)-malate vs 2-oxoglutarate [e]<=>[c] (r_1406_3_rvs)
   2-oxoglutarate [cytoplasm] + (S)-malate [extracellular] -> (S)-malate [cytoplasm] + 2-oxoglutarate [extracellular]
   Genes: KLMA_30093

17313. antiport: (S)-malate vs 2-oxoglutarate [e]<=>[c] (r_1406_4_fwd)
   (S)-malate [cytoplasm] + 2-oxoglutarate [extracellular] -> 2-oxoglutarate [cytoplasm] + (S)-malate [extracellular]
   Genes: KLMA_20795

17314. antiport: (S)-malate vs 2-oxoglutarate [e]<=>[c] (r_1406_4_rvs)
   2-oxoglutarate [cytoplasm] + (S)-malate [extracellular] -> (S)-malate [cytoplasm] + 2-oxoglutarate [extracellular]
   Genes: KLMA_20795

17315. antiport: (S)-malate vs citrate, H+ [e]<=>[c] (r_1407_10_fwd)
   (S)-malate [cytoplasm] + H+ [extracellular] + citrate [extracellular] -> H+ [cytoplasm] + citrate [cytoplasm] + (S)-malate [extracellular]
   Genes: KLMA_80068

17316. antiport: (S)-malate vs citrate, H+ [e]<=>[c] (r_1407_10_rvs)
   H+ [cytoplasm] + citrate [cytoplasm] + (S)-malate [extracellular] -> (S)-malate [cytoplasm] + H+ [extracellular] + citrate [extracellular]
   Genes: KLMA_80068

17317. antiport: (S)-malate vs citrate, H+ [e]<=>[c] (r_1407_1_fwd)
   (S)-malate [cytoplasm] + H+ [extracellular] + citrate [extracellular] -> H+ [cytoplasm] + citrate [cytoplasm] + (S)-malate [extracellular]
   Genes: KLMA_70354

17318. antiport: (S)-malate vs citrate, H+ [e]<=>[c] (r_1407_1_rvs)
   H+ [cytoplasm] + citrate [cytoplasm] + (S)-malate [extracellular] -> (S)-malate [cytoplasm] + H+ [extracellular] + citrate [extracellular]
   Genes: KLMA_70354

17319. antiport: (S)-malate vs citrate, H+ [e]<=>[c] (r_1407_2_fwd)
   (S)-malate [cytoplasm] + H+ [extracellular] + citrate [extracellular] -> H+ [cytoplasm] + citrate [cytoplasm] + (S)-malate [extracellular]
   Genes: KLMA_60531

17320. antiport: (S)-malate vs citrate, H+ [e]<=>[c] (r_1407_2_rvs)
   H+ [cytoplasm] + citrate [cytoplasm] + (S)-malate [extracellular] -> (S)-malate [cytoplasm] + H+ [extracellular] + citrate [extracellular]
   Genes: KLMA_60531

17321. antiport: (S)-malate vs citrate, H+ [e]<=>[c] (r_1407_3_fwd)
   (S)-malate [cytoplasm] + H+ [extracellular] + citrate [extracellular] -> H+ [cytoplasm] + citrate [cytoplasm] + (S)-malate [extracellular]
   Genes: KLMA_80106

17322. antiport: (S)-malate vs citrate, H+ [e]<=>[c] (r_1407_3_rvs)
   H+ [cytoplasm] + citrate [cytoplasm] + (S)-malate [extracellular] -> (S)-malate [cytoplasm] + H+ [extracellular] + citrate [extracellular]
   Genes: KLMA_80106

17323. antiport: (S)-malate vs citrate, H+ [e]<=>[c] (r_1407_4_fwd)
   (S)-malate [cytoplasm] + H+ [extracellular] + citrate [extracellular] -> H+ [cytoplasm] + citrate [cytoplasm] + (S)-malate [extracellular]
   Genes: KLMA_60041

17324. antiport: (S)-malate vs citrate, H+ [e]<=>[c] (r_1407_4_rvs)
   H+ [cytoplasm] + citrate [cytoplasm] + (S)-malate [extracellular] -> (S)-malate [cytoplasm] + H+ [extracellular] + citrate [extracellular]
   Genes: KLMA_60041

17325. antiport: (S)-malate vs citrate, H+ [e]<=>[c] (r_1407_5_fwd)
   (S)-malate [cytoplasm] + H+ [extracellular] + citrate [extracellular] -> H+ [cytoplasm] + citrate [cytoplasm] + (S)-malate [extracellular]
   Genes: KLMA_30093

17326. antiport: (S)-malate vs citrate, H+ [e]<=>[c] (r_1407_5_rvs)
   H+ [cytoplasm] + citrate [cytoplasm] + (S)-malate [extracellular] -> (S)-malate [cytoplasm] + H+ [extracellular] + citrate [extracellular]
   Genes: KLMA_30093

17327. antiport: (S)-malate vs citrate, H+ [e]<=>[c] (r_1407_6_fwd)
   (S)-malate [cytoplasm] + H+ [extracellular] + citrate [extracellular] -> H+ [cytoplasm] + citrate [cytoplasm] + (S)-malate [extracellular]
   Genes: KLMA_20795

17328. antiport: (S)-malate vs citrate, H+ [e]<=>[c] (r_1407_6_rvs)
   H+ [cytoplasm] + citrate [cytoplasm] + (S)-malate [extracellular] -> (S)-malate [cytoplasm] + H+ [extracellular] + citrate [extracellular]
   Genes: KLMA_20795

17329. antiport: (S)-malate vs citrate, H+ [e]<=>[c] (r_1407_7_fwd)
   (S)-malate [cytoplasm] + H+ [extracellular] + citrate [extracellular] -> H+ [cytoplasm] + citrate [cytoplasm] + (S)-malate [extracellular]
   Genes: KLMA_20485

17330. antiport: (S)-malate vs citrate, H+ [e]<=>[c] (r_1407_7_rvs)
   H+ [cytoplasm] + citrate [cytoplasm] + (S)-malate [extracellular] -> (S)-malate [cytoplasm] + H+ [extracellular] + citrate [extracellular]
   Genes: KLMA_20485

17331. antiport: (S)-malate vs citrate, H+ [e]<=>[c] (r_1407_8_fwd)
   (S)-malate [cytoplasm] + H+ [extracellular] + citrate [extracellular] -> H+ [cytoplasm] + citrate [cytoplasm] + (S)-malate [extracellular]
   Genes: KLMA_20592

17332. antiport: (S)-malate vs citrate, H+ [e]<=>[c] (r_1407_8_rvs)
   H+ [cytoplasm] + citrate [cytoplasm] + (S)-malate [extracellular] -> (S)-malate [cytoplasm] + H+ [extracellular] + citrate [extracellular]
   Genes: KLMA_20592

17333. antiport: (S)-malate vs citrate, H+ [e]<=>[c] (r_1407_9_fwd)
   (S)-malate [cytoplasm] + H+ [extracellular] + citrate [extracellular] -> H+ [cytoplasm] + citrate [cytoplasm] + (S)-malate [extracellular]
   Genes: KLMA_50433

17334. antiport: (S)-malate vs citrate, H+ [e]<=>[c] (r_1407_9_rvs)
   H+ [cytoplasm] + citrate [cytoplasm] + (S)-malate [extracellular] -> (S)-malate [cytoplasm] + H+ [extracellular] + citrate [extracellular]
   Genes: KLMA_50433

17335. antiport: (S)-malate vs H+ [e]<=>[c] (r_1408_1_rvs)
   (S)-malate [cytoplasm] + H+ [extracellular] -> H+ [cytoplasm] + (S)-malate [extracellular]
   Genes: KLMA_70354

17336. antiport: (S)-malate vs H+ [e]<=>[c] (r_1408_1_fwd)
   H+ [cytoplasm] + (S)-malate [extracellular] -> (S)-malate [cytoplasm] + H+ [extracellular]
   Genes: KLMA_70354

17337. antiport: (S)-malate vs H+ [e]<=>[c] (r_1408_2_rvs)
   (S)-malate [cytoplasm] + H+ [extracellular] -> H+ [cytoplasm] + (S)-malate [extracellular]
   Genes: KLMA_60531

17338. antiport: (S)-malate vs H+ [e]<=>[c] (r_1408_2_fwd)
   H+ [cytoplasm] + (S)-malate [extracellular] -> (S)-malate [cytoplasm] + H+ [extracellular]
   Genes: KLMA_60531

17339. antiport: (S)-malate vs H+ [e]<=>[c] (r_1408_3_rvs)
   (S)-malate [cytoplasm] + H+ [extracellular] -> H+ [cytoplasm] + (S)-malate [extracellular]
   Genes: KLMA_60041

17340. antiport: (S)-malate vs H+ [e]<=>[c] (r_1408_3_fwd)
   H+ [cytoplasm] + (S)-malate [extracellular] -> (S)-malate [cytoplasm] + H+ [extracellular]
   Genes: KLMA_60041

17341. antiport: (S)-malate vs H+ [e]<=>[c] (r_1408_4_rvs)
   (S)-malate [cytoplasm] + H+ [extracellular] -> H+ [cytoplasm] + (S)-malate [extracellular]
   Genes: KLMA_30093

17342. antiport: (S)-malate vs H+ [e]<=>[c] (r_1408_4_fwd)
   H+ [cytoplasm] + (S)-malate [extracellular] -> (S)-malate [cytoplasm] + H+ [extracellular]
   Genes: KLMA_30093

17343. antiport: (S)-malate vs H+ [e]<=>[c] (r_1408_5_rvs)
   (S)-malate [cytoplasm] + H+ [extracellular] -> H+ [cytoplasm] + (S)-malate [extracellular]
   Genes: KLMA_20795

17344. antiport: (S)-malate vs H+ [e]<=>[c] (r_1408_5_fwd)
   H+ [cytoplasm] + (S)-malate [extracellular] -> (S)-malate [cytoplasm] + H+ [extracellular]
   Genes: KLMA_20795

17345. antiport: (S)-malate vs H+ [e]<=>[c] (r_1408_6_rvs)
   (S)-malate [cytoplasm] + H+ [extracellular] -> H+ [cytoplasm] + (S)-malate [extracellular]
   Genes: KLMA_20485

17346. antiport: (S)-malate vs H+ [e]<=>[c] (r_1408_6_fwd)
   H+ [cytoplasm] + (S)-malate [extracellular] -> (S)-malate [cytoplasm] + H+ [extracellular]
   Genes: KLMA_20485

17347. antiport: (S)-malate vs H+ [e]<=>[c] (r_1408_7_rvs)
   (S)-malate [cytoplasm] + H+ [extracellular] -> H+ [cytoplasm] + (S)-malate [extracellular]
   Genes: KLMA_50433

17348. antiport: (S)-malate vs H+ [e]<=>[c] (r_1408_7_fwd)
   H+ [cytoplasm] + (S)-malate [extracellular] -> (S)-malate [cytoplasm] + H+ [extracellular]
   Genes: KLMA_50433

17349. antiport: (S)-malate vs H+ [e]<=>[c] (r_1408_8_rvs)
   (S)-malate [cytoplasm] + H+ [extracellular] -> H+ [cytoplasm] + (S)-malate [extracellular]
   Genes: KLMA_80068

17350. antiport: (S)-malate vs H+ [e]<=>[c] (r_1408_8_fwd)
   H+ [cytoplasm] + (S)-malate [extracellular] -> (S)-malate [cytoplasm] + H+ [extracellular]
   Genes: KLMA_80068

17351. antiport: (S)-malate vs isocitrate,H+ [e]<=>[c] (r_1409_10_fwd)
   (S)-malate [cytoplasm] + H+ [extracellular] + isocitrate [extracellular] -> H+ [cytoplasm] + isocitrate [cytoplasm] + (S)-malate [extracellular]
   Genes: KLMA_80068

17352. antiport: (S)-malate vs isocitrate,H+ [e]<=>[c] (r_1409_10_rvs)
   H+ [cytoplasm] + isocitrate [cytoplasm] + (S)-malate [extracellular] -> (S)-malate [cytoplasm] + H+ [extracellular] + isocitrate [extracellular]
   Genes: KLMA_80068

17353. antiport: (S)-malate vs isocitrate,H+ [e]<=>[c] (r_1409_1_fwd)
   (S)-malate [cytoplasm] + H+ [extracellular] + isocitrate [extracellular] -> H+ [cytoplasm] + isocitrate [cytoplasm] + (S)-malate [extracellular]
   Genes: KLMA_70354

17354. antiport: (S)-malate vs isocitrate,H+ [e]<=>[c] (r_1409_1_rvs)
   H+ [cytoplasm] + isocitrate [cytoplasm] + (S)-malate [extracellular] -> (S)-malate [cytoplasm] + H+ [extracellular] + isocitrate [extracellular]
   Genes: KLMA_70354

17355. antiport: (S)-malate vs isocitrate,H+ [e]<=>[c] (r_1409_2_fwd)
   (S)-malate [cytoplasm] + H+ [extracellular] + isocitrate [extracellular] -> H+ [cytoplasm] + isocitrate [cytoplasm] + (S)-malate [extracellular]
   Genes: KLMA_60531

17356. antiport: (S)-malate vs isocitrate,H+ [e]<=>[c] (r_1409_2_rvs)
   H+ [cytoplasm] + isocitrate [cytoplasm] + (S)-malate [extracellular] -> (S)-malate [cytoplasm] + H+ [extracellular] + isocitrate [extracellular]
   Genes: KLMA_60531

17357. antiport: (S)-malate vs isocitrate,H+ [e]<=>[c] (r_1409_3_fwd)
   (S)-malate [cytoplasm] + H+ [extracellular] + isocitrate [extracellular] -> H+ [cytoplasm] + isocitrate [cytoplasm] + (S)-malate [extracellular]
   Genes: KLMA_80106

17358. antiport: (S)-malate vs isocitrate,H+ [e]<=>[c] (r_1409_3_rvs)
   H+ [cytoplasm] + isocitrate [cytoplasm] + (S)-malate [extracellular] -> (S)-malate [cytoplasm] + H+ [extracellular] + isocitrate [extracellular]
   Genes: KLMA_80106

17359. antiport: (S)-malate vs isocitrate,H+ [e]<=>[c] (r_1409_4_fwd)
   (S)-malate [cytoplasm] + H+ [extracellular] + isocitrate [extracellular] -> H+ [cytoplasm] + isocitrate [cytoplasm] + (S)-malate [extracellular]
   Genes: KLMA_60041

17360. antiport: (S)-malate vs isocitrate,H+ [e]<=>[c] (r_1409_4_rvs)
   H+ [cytoplasm] + isocitrate [cytoplasm] + (S)-malate [extracellular] -> (S)-malate [cytoplasm] + H+ [extracellular] + isocitrate [extracellular]
   Genes: KLMA_60041

17361. antiport: (S)-malate vs isocitrate,H+ [e]<=>[c] (r_1409_5_fwd)
   (S)-malate [cytoplasm] + H+ [extracellular] + isocitrate [extracellular] -> H+ [cytoplasm] + isocitrate [cytoplasm] + (S)-malate [extracellular]
   Genes: KLMA_30093

17362. antiport: (S)-malate vs isocitrate,H+ [e]<=>[c] (r_1409_5_rvs)
   H+ [cytoplasm] + isocitrate [cytoplasm] + (S)-malate [extracellular] -> (S)-malate [cytoplasm] + H+ [extracellular] + isocitrate [extracellular]
   Genes: KLMA_30093

17363. antiport: (S)-malate vs isocitrate,H+ [e]<=>[c] (r_1409_6_fwd)
   (S)-malate [cytoplasm] + H+ [extracellular] + isocitrate [extracellular] -> H+ [cytoplasm] + isocitrate [cytoplasm] + (S)-malate [extracellular]
   Genes: KLMA_20795

17364. antiport: (S)-malate vs isocitrate,H+ [e]<=>[c] (r_1409_6_rvs)
   H+ [cytoplasm] + isocitrate [cytoplasm] + (S)-malate [extracellular] -> (S)-malate [cytoplasm] + H+ [extracellular] + isocitrate [extracellular]
   Genes: KLMA_20795

17365. antiport: (S)-malate vs isocitrate,H+ [e]<=>[c] (r_1409_7_fwd)
   (S)-malate [cytoplasm] + H+ [extracellular] + isocitrate [extracellular] -> H+ [cytoplasm] + isocitrate [cytoplasm] + (S)-malate [extracellular]
   Genes: KLMA_20485

17366. antiport: (S)-malate vs isocitrate,H+ [e]<=>[c] (r_1409_7_rvs)
   H+ [cytoplasm] + isocitrate [cytoplasm] + (S)-malate [extracellular] -> (S)-malate [cytoplasm] + H+ [extracellular] + isocitrate [extracellular]
   Genes: KLMA_20485

17367. antiport: (S)-malate vs isocitrate,H+ [e]<=>[c] (r_1409_8_fwd)
   (S)-malate [cytoplasm] + H+ [extracellular] + isocitrate [extracellular] -> H+ [cytoplasm] + isocitrate [cytoplasm] + (S)-malate [extracellular]
   Genes: KLMA_20592

17368. antiport: (S)-malate vs isocitrate,H+ [e]<=>[c] (r_1409_8_rvs)
   H+ [cytoplasm] + isocitrate [cytoplasm] + (S)-malate [extracellular] -> (S)-malate [cytoplasm] + H+ [extracellular] + isocitrate [extracellular]
   Genes: KLMA_20592

17369. antiport: (S)-malate vs isocitrate,H+ [e]<=>[c] (r_1409_9_fwd)
   (S)-malate [cytoplasm] + H+ [extracellular] + isocitrate [extracellular] -> H+ [cytoplasm] + isocitrate [cytoplasm] + (S)-malate [extracellular]
   Genes: KLMA_50433

17370. antiport: (S)-malate vs isocitrate,H+ [e]<=>[c] (r_1409_9_rvs)
   H+ [cytoplasm] + isocitrate [cytoplasm] + (S)-malate [extracellular] -> (S)-malate [cytoplasm] + H+ [extracellular] + isocitrate [extracellular]
   Genes: KLMA_50433

17371. antiport: (S)-malate vs phosphate [c]<=>[e] (r_1410_1_rvs)
   (S)-malate [cytoplasm] + phosphate [extracellular] -> phosphate [cytoplasm] + (S)-malate [extracellular]
   Genes: KLMA_60531

17372. antiport: (S)-malate vs phosphate [c]<=>[e] (r_1410_1_fwd)
   phosphate [cytoplasm] + (S)-malate [extracellular] -> (S)-malate [cytoplasm] + phosphate [extracellular]
   Genes: KLMA_60531

17373. antiport: (S)-malate vs phosphate [c]<=>[e] (r_1410_2_rvs)
   (S)-malate [cytoplasm] + phosphate [extracellular] -> phosphate [cytoplasm] + (S)-malate [extracellular]
   Genes: KLMA_30093

17374. antiport: (S)-malate vs phosphate [c]<=>[e] (r_1410_2_fwd)
   phosphate [cytoplasm] + (S)-malate [extracellular] -> (S)-malate [cytoplasm] + phosphate [extracellular]
   Genes: KLMA_30093

17375. antiport: (S)-malate vs phosphate [c]<=>[e] (r_1410_3_rvs)
   (S)-malate [cytoplasm] + phosphate [extracellular] -> phosphate [cytoplasm] + (S)-malate [extracellular]
   Genes: KLMA_20795

17376. antiport: (S)-malate vs phosphate [c]<=>[e] (r_1410_3_fwd)
   phosphate [cytoplasm] + (S)-malate [extracellular] -> (S)-malate [cytoplasm] + phosphate [extracellular]
   Genes: KLMA_20795

17377. antiport: (S)-malate vs phosphate [c]<=>[e] (r_1410_4_rvs)
   (S)-malate [cytoplasm] + phosphate [extracellular] -> phosphate [cytoplasm] + (S)-malate [extracellular]
   Genes: KLMA_20485

17378. antiport: (S)-malate vs phosphate [c]<=>[e] (r_1410_4_fwd)
   phosphate [cytoplasm] + (S)-malate [extracellular] -> (S)-malate [cytoplasm] + phosphate [extracellular]
   Genes: KLMA_20485

17379. antiport: (S)-malate vs phosphate [c]<=>[e] (r_1410_5_rvs)
   (S)-malate [cytoplasm] + phosphate [extracellular] -> phosphate [cytoplasm] + (S)-malate [extracellular]
   Genes: KLMA_50433

17380. antiport: (S)-malate vs phosphate [c]<=>[e] (r_1410_5_fwd)
   phosphate [cytoplasm] + (S)-malate [extracellular] -> (S)-malate [cytoplasm] + phosphate [extracellular]
   Genes: KLMA_50433

17381. antiport: (S)-malate vs phosphate [m]<=>[c] (r_1411_1_fwd)
   (S)-malate [cytoplasm] + phosphate [mitochondrion] -> phosphate [cytoplasm] + (S)-malate [mitochondrion]
   Genes: KLMA_60531

17382. antiport: (S)-malate vs phosphate [m]<=>[c] (r_1411_1_rvs)
   phosphate [cytoplasm] + (S)-malate [mitochondrion] -> (S)-malate [cytoplasm] + phosphate [mitochondrion]
   Genes: KLMA_60531

17383. antiport: (S)-malate vs phosphate [m]<=>[c] (r_1411_2_fwd)
   (S)-malate [cytoplasm] + phosphate [mitochondrion] -> phosphate [cytoplasm] + (S)-malate [mitochondrion]
   Genes: KLMA_30093

17384. antiport: (S)-malate vs phosphate [m]<=>[c] (r_1411_2_rvs)
   phosphate [cytoplasm] + (S)-malate [mitochondrion] -> (S)-malate [cytoplasm] + phosphate [mitochondrion]
   Genes: KLMA_30093

17385. antiport: (S)-malate vs phosphate [m]<=>[c] (r_1411_3_fwd)
   (S)-malate [cytoplasm] + phosphate [mitochondrion] -> phosphate [cytoplasm] + (S)-malate [mitochondrion]
   Genes: KLMA_20795

17386. antiport: (S)-malate vs phosphate [m]<=>[c] (r_1411_3_rvs)
   phosphate [cytoplasm] + (S)-malate [mitochondrion] -> (S)-malate [cytoplasm] + phosphate [mitochondrion]
   Genes: KLMA_20795

17387. antiport: (S)-malate vs phosphate [m]<=>[c] (r_1411_4_fwd)
   (S)-malate [cytoplasm] + phosphate [mitochondrion] -> phosphate [cytoplasm] + (S)-malate [mitochondrion]
   Genes: KLMA_20485

17388. antiport: (S)-malate vs phosphate [m]<=>[c] (r_1411_4_rvs)
   phosphate [cytoplasm] + (S)-malate [mitochondrion] -> (S)-malate [cytoplasm] + phosphate [mitochondrion]
   Genes: KLMA_20485

17389. antiport: (S)-malate vs phosphate [m]<=>[c] (r_1411_5_fwd)
   (S)-malate [cytoplasm] + phosphate [mitochondrion] -> phosphate [cytoplasm] + (S)-malate [mitochondrion]
   Genes: KLMA_50433

17390. antiport: (S)-malate vs phosphate [m]<=>[c] (r_1411_5_rvs)
   phosphate [cytoplasm] + (S)-malate [mitochondrion] -> (S)-malate [cytoplasm] + phosphate [mitochondrion]
   Genes: KLMA_50433

17391. diffusion: (S)-malate [c]<=>[e] (r_1519_1_fwd)
   (S)-malate [cytoplasm] -> (S)-malate [extracellular]
   Genes: KLMA_20691

17392. diffusion: (S)-malate [c]<=>[e] (r_1519_1_rvs)
   (S)-malate [extracellular] -> (S)-malate [cytoplasm]
   Genes: KLMA_20691

17393. diffusion: (S)-malate [c]<=>[e] (r_1519_2_fwd)
   (S)-malate [cytoplasm] -> (S)-malate [extracellular]
   Genes: KLMA_60040

17394. diffusion: (S)-malate [c]<=>[e] (r_1519_2_rvs)
   (S)-malate [extracellular] -> (S)-malate [cytoplasm]
   Genes: KLMA_60040

17395. diffusion: (S)-malate [c]<=>[e] (r_1519_3_fwd)
   (S)-malate [cytoplasm] -> (S)-malate [extracellular]
   Genes: KLMA_20459

17396. diffusion: (S)-malate [c]<=>[e] (r_1519_3_rvs)
   (S)-malate [extracellular] -> (S)-malate [cytoplasm]
   Genes: KLMA_20459

17397. diffusion: (S)-malate [c]<=>[e] (r_1519_4_fwd)
   (S)-malate [cytoplasm] -> (S)-malate [extracellular]
   Genes: KLMA_80367

17398. diffusion: (S)-malate [c]<=>[e] (r_1519_4_rvs)
   (S)-malate [extracellular] -> (S)-malate [cytoplasm]
   Genes: KLMA_80367

17399. diffusion: (S)-malate [c]<=>[e] (r_1519_5_fwd)
   (S)-malate [cytoplasm] -> (S)-malate [extracellular]
   Genes: KLMA_50592

17400. diffusion: (S)-malate [c]<=>[e] (r_1519_5_rvs)
   (S)-malate [extracellular] -> (S)-malate [cytoplasm]
   Genes: KLMA_50592

17401. diffusion: (S)-malate [c]<=>[e] (r_1519_6_fwd)
   (S)-malate [cytoplasm] -> (S)-malate [extracellular]
   Genes: KLMA_10712

17402. diffusion: (S)-malate [c]<=>[e] (r_1519_6_rvs)
   (S)-malate [extracellular] -> (S)-malate [cytoplasm]
   Genes: KLMA_10712

17403. diffusion: (S)-malate [c]<=>[e] (r_1519_7_fwd)
   (S)-malate [cytoplasm] -> (S)-malate [extracellular]
   Genes: KLMA_50274

17404. diffusion: (S)-malate [c]<=>[e] (r_1519_7_rvs)
   (S)-malate [extracellular] -> (S)-malate [cytoplasm]
   Genes: KLMA_50274

17405. antiport: H+ vs isocitrate [c]<=>[e] (r_1450_1_fwd)
   H+ [cytoplasm] + isocitrate [extracellular] -> isocitrate [cytoplasm] + H+ [extracellular]
   Genes: KLMA_30093

17406. antiport: H+ vs isocitrate [c]<=>[e] (r_1450_1_rvs)
   isocitrate [cytoplasm] + H+ [extracellular] -> H+ [cytoplasm] + isocitrate [extracellular]
   Genes: KLMA_30093

17407. antiport: H+ vs isocitrate [c]<=>[e] (r_1450_2_fwd)
   H+ [cytoplasm] + isocitrate [extracellular] -> isocitrate [cytoplasm] + H+ [extracellular]
   Genes: KLMA_20795

17408. antiport: H+ vs isocitrate [c]<=>[e] (r_1450_2_rvs)
   isocitrate [cytoplasm] + H+ [extracellular] -> H+ [cytoplasm] + isocitrate [extracellular]
   Genes: KLMA_20795

17409. antiport: H+ vs isocitrate [c]<=>[e] (r_1450_3_fwd)
   H+ [cytoplasm] + isocitrate [extracellular] -> isocitrate [cytoplasm] + H+ [extracellular]
   Genes: KLMA_80068

17410. antiport: H+ vs isocitrate [c]<=>[e] (r_1450_3_rvs)
   isocitrate [cytoplasm] + H+ [extracellular] -> H+ [cytoplasm] + isocitrate [extracellular]
   Genes: KLMA_80068

17411. antiport: H+, isocitrate vs phosphoenolpyruvate [e]<=>[c] (r_1495_10_fwd)
   phosphoenolpyruvate [cytoplasm] + H+ [extracellular] + isocitrate [extracellular] -> H+ [cytoplasm] + isocitrate [cytoplasm] + phosphoenolpyruvate [extracellular]
   Genes: KLMA_80068

17412. antiport: H+, isocitrate vs phosphoenolpyruvate [e]<=>[c] (r_1495_10_rvs)
   H+ [cytoplasm] + isocitrate [cytoplasm] + phosphoenolpyruvate [extracellular] -> phosphoenolpyruvate [cytoplasm] + H+ [extracellular] + isocitrate [extracellular]
   Genes: KLMA_80068

17413. antiport: citrate, H+ vs phosphoenolpyruvate [e]<=>[c] (r_1430_10_fwd)
   phosphoenolpyruvate [cytoplasm] + H+ [extracellular] + citrate [extracellular] -> H+ [cytoplasm] + citrate [cytoplasm] + phosphoenolpyruvate [extracellular]
   Genes: KLMA_80068

17414. antiport: citrate vs H+ [e]<=>[c] (r_1429_1_rvs)
   citrate [cytoplasm] + H+ [extracellular] -> H+ [cytoplasm] + citrate [extracellular]
   Genes: KLMA_70354

17415. symport: citrate, H+ [e]=>[c] (r_1328)
   H+ [extracellular] + citrate [extracellular] -> H+ [cytoplasm] + citrate [cytoplasm]
   Genes: KLMA_40419

17416. antiport: citrate vs H+ [e]<=>[c] (r_1429_2_rvs)
   citrate [cytoplasm] + H+ [extracellular] -> H+ [cytoplasm] + citrate [extracellular]
   Genes: KLMA_60531

17417. antiport: citrate vs H+ [e]<=>[c] (r_1429_1_fwd)
   H+ [cytoplasm] + citrate [extracellular] -> citrate [cytoplasm] + H+ [extracellular]
   Genes: KLMA_70354

17418. antiport: citrate vs H+ [e]<=>[c] (r_1429_3_rvs)
   citrate [cytoplasm] + H+ [extracellular] -> H+ [cytoplasm] + citrate [extracellular]
   Genes: KLMA_60041

17419. antiport: citrate vs H+ [e]<=>[c] (r_1429_2_fwd)
   H+ [cytoplasm] + citrate [extracellular] -> citrate [cytoplasm] + H+ [extracellular]
   Genes: KLMA_60531

17420. antiport: citrate vs H+ [e]<=>[c] (r_1429_4_rvs)
   citrate [cytoplasm] + H+ [extracellular] -> H+ [cytoplasm] + citrate [extracellular]
   Genes: KLMA_30093

17421. antiport: citrate vs H+ [e]<=>[c] (r_1429_3_fwd)
   H+ [cytoplasm] + citrate [extracellular] -> citrate [cytoplasm] + H+ [extracellular]
   Genes: KLMA_60041

17422. antiport: citrate vs H+ [e]<=>[c] (r_1429_5_rvs)
   citrate [cytoplasm] + H+ [extracellular] -> H+ [cytoplasm] + citrate [extracellular]
   Genes: KLMA_20795

17423. antiport: citrate vs H+ [e]<=>[c] (r_1429_4_fwd)
   H+ [cytoplasm] + citrate [extracellular] -> citrate [cytoplasm] + H+ [extracellular]
   Genes: KLMA_30093

17424. antiport: citrate vs H+ [e]<=>[c] (r_1429_6_rvs)
   citrate [cytoplasm] + H+ [extracellular] -> H+ [cytoplasm] + citrate [extracellular]
   Genes: KLMA_20485

17425. antiport: citrate vs H+ [e]<=>[c] (r_1429_5_fwd)
   H+ [cytoplasm] + citrate [extracellular] -> citrate [cytoplasm] + H+ [extracellular]
   Genes: KLMA_20795

17426. antiport: citrate vs H+ [e]<=>[c] (r_1429_7_rvs)
   citrate [cytoplasm] + H+ [extracellular] -> H+ [cytoplasm] + citrate [extracellular]
   Genes: KLMA_50433

17427. antiport: citrate vs H+ [e]<=>[c] (r_1429_6_fwd)
   H+ [cytoplasm] + citrate [extracellular] -> citrate [cytoplasm] + H+ [extracellular]
   Genes: KLMA_20485

17428. antiport: citrate vs H+ [e]<=>[c] (r_1429_8_rvs)
   citrate [cytoplasm] + H+ [extracellular] -> H+ [cytoplasm] + citrate [extracellular]
   Genes: KLMA_80068

17429. antiport: citrate vs H+ [e]<=>[c] (r_1429_7_fwd)
   H+ [cytoplasm] + citrate [extracellular] -> citrate [cytoplasm] + H+ [extracellular]
   Genes: KLMA_50433

17430. antiport: citrate, H+ vs phosphoenolpyruvate [e]<=>[c] (r_1430_10_rvs)
   H+ [cytoplasm] + citrate [cytoplasm] + phosphoenolpyruvate [extracellular] -> phosphoenolpyruvate [cytoplasm] + H+ [extracellular] + citrate [extracellular]
   Genes: KLMA_80068

17431. antiport: citrate vs H+ [e]<=>[c] (r_1429_8_fwd)
   H+ [cytoplasm] + citrate [extracellular] -> citrate [cytoplasm] + H+ [extracellular]
   Genes: KLMA_80068

17432. antiport: citrate, H+ vs phosphoenolpyruvate [e]<=>[c] (r_1430_1_rvs)
   H+ [cytoplasm] + citrate [cytoplasm] + phosphoenolpyruvate [extracellular] -> phosphoenolpyruvate [cytoplasm] + H+ [extracellular] + citrate [extracellular]
   Genes: KLMA_70354